1781.90 (emmamglass/ProbioticsAndWomensHealth): Glycine, serine and threonine metabolism
Organism: Mycobacterium marinum
33 reactions and 65 genes.
The model file names no subsystems; reactions are grouped by the subsystem or pathway that their identifiers have in BiGG, VMH, KEGG or MetaCyc, so a group may be only a fragment of its pathway.
Identifiers like mvq:MYVA_5444 are KEGG genes, often of other species, which seem to stand in for this genome's matching genes.

reaction | equation | compartment | EC | gene rule | PMID
rxn32749_c: choline,reduced-ferredoxin:oxygen oxidoreductase | Choline + 2 Reducedferredoxin + O2 + 2 H+ <=> Betaine aldehyde + 2 Oxidizedferredoxin + 2 H2O | cytosol | 1.14.15.7 | mvq:MYVA_5444 or psee:FRP1_11935 or gba:J421_5229 or mav:MAV_5278 or mjd:JDM601_4212 or mli:MULP_00209 | -
rxn27728_c: Betaine-Aldehyde Dehydrogenase | H2O + NAD + Betaine aldehyde <=> BET + NADH + 2 H+ | cytosol | 1.2.1.8 | azc:AZC_1184 or hdi:HDIA_4710 or mmi:MMAR_3556 or bbar:RHAL1_02307 or star:G3545_24405 or mmi:MMAR_2610 or sno:Snov_3030 or aua:M673_09335 | -
rxn33145_c: P-Cumic Alcohol:Nadp+ Oxidoreductase | H2O + NADP + Betaine aldehyde <=> NADPH + 2 H+ + BET | cytosol | 1.2.1.8 | azc:AZC_1184 or hdi:HDIA_4710 or mmi:MMAR_3556 or bbar:RHAL1_02307 or star:G3545_24405 or mmi:MMAR_2610 or sno:Snov_3030 or aua:M673_09335 | -
rxn31801_c: Phosphoglycerate Dehydrogenase | 3-Phosphoglycerate + NAD <=> 3-Phosphonooxypyruvate + NADH + H+ | cytosol | 1.1.1.95 | phs:C2L64_49480 or mli:MULP_01867 or mmi:MMAR_1065 | -
rxn20630_c: 3Php Transaminase | 2-Oxoglutarate + phosphoserine <=> L-Glutamate + 3-Phosphonooxypyruvate | cytosol | 2.6.1.52 | mmi:MMAR_4648 | -
rxn04786_c: L-2,4-diaminobutyrate:2-oxoglutarate 4-aminotransferase | L-Glutamate + L-Aspartate4-semialdehyde <=> 2-Oxoglutarate + L-2,4-Diaminobutyrate | cytosol | 2.6.1.-, 2.6.1.76 | mmi:MMAR_0166 | -
rxn07840_c: rxn07840 | Ectoine + O2 + 2-Oxoglutarate => 5-Hydroxyectoine + CO2 + Succinate | cytosol | 1.14.11.-, 1.14.11.55 | srj:SRO_0437 | -
rxn16642_c: N2-acetyl-L-2,4-diaminobutanoate amidohydrolase | (2S)-2-acetamido-4-aminobutanoate + H2O <=> L-2,4-Diaminobutyrate + Acetate | cytosol | 3.5.1.-, 3.5.1.125 | hhu:AR456_15080 | -
rxn07465_c: L-2,4-diaminobutanoate carboxy-lyase | H+ + L-2,4-Diaminobutyrate => CO2 + 1,3-Propanediamine | cytosol | 4.1.1.86 | mul:MUL_4929 | -
rxn33386_c: Aminoacetone:Oxygen Oxidoreductase(Deaminating) | Aminoacetone + H2O + O2 => NH3 + H2O2 + 2-Oxopropanal | cytosol | 1.4.3.21, 1.4.3.4 | mmae:MMARE11_13560 or mmi:MMAR_2608 or mmi:MMAR_3362 | -
rxn30983_c: L-O-Phosphoserine phosphohydrolase | phosphoserine + H2O => Phosphate + L-Serine | cytosol | 3.1.3.3 | mli:MULP_01805 | -
rxn32961_c: L-Serine Ammonia-Lyase | L-Serine => Pyruvate + NH3 | cytosol | 4.2.1.13, 4.3.1.17, 4.3.1.19 | mmi:MMAR_0207 or mul:MUL_1550 | -
rxn05909_c: L-Serine Hydro-Lyase (Adding Hydrogen Sulfide, L-Cysteine-Forming) | L-Serine + H+ + H2S <=> H2O + L-Cysteine | cytosol | 4.2.1.22 | rbar:AWN76_004310 or mmi:MMAR_4390 | -
rxn30635_c: CYSTATHIONINE-BETA-SYNTHASE-RXN | L-Serine + Homocysteine <=> (2R)-2-azaniumyl-4-{[(2R)-2-azaniumyl-2-carboxylatoethyl]sulfanyl}butanoate + H2O | cytosol | 4.2.1.22 | rbar:AWN76_004310 or mmi:MMAR_4390 | -
rxn38130_c: 5,10-Methylenetetrahydrofolate:glycine hydroxymethyltransferase | L-Serine + Tetrahydrofolate <=> H2O + Glycine + 5-10-Methylenetetrahydrofolate | cytosol | 2.1.2.1 | mmi:MMAR_4375 or mmi:MMAR_0208 | -
rxn38888_c: L-Amino Acid Oxidase | Glycine + H2O + O2 => Glyoxalate + NH3 + H2O2 | cytosol | 1.4.3.19, 1.4.3.2, 1.4.3.3 | mli:MULP_02569 or mmi:MMAR_2477 | -
rxn35211_c: Acetyl-Coa:Glycine C-Acetyltransferase | Acetyl-CoA + Glycine <=> L-2-Amino-acetoacetate + CoA | cytosol | 2.3.1.29 | mmi:MMAR_1724 or lrs:PX52LOC_07929 or mli:MULP_04838 | -
rxn30384_c: Glycine-Cleavage Complex (Lipoylprotein), Mitochondrial | Glycine + H+ + Lipoylprotein <=> CO2 + S-Aminomethyldihydrolipoylprotein | cytosol | 1.4.4.2 | mmae:MMARE11_01940 or mmi:MMAR_2708 | -
rxn06600_c: S-Aminomethyldihydrolipoylprotein:(6S)-Tetrahydrofolate Aminomethyltransferase (Ammonia-Forming) | S-Aminomethyldihydrolipoylprotein + Tetrahydrofolate <=> NH3 + 5-10-Methylenetetrahydrofolate + Dihydrolipolprotein | cytosol | 2.1.2.10 | mli:MULP_00183 or mmi:MMAR_3256 or mmas:MYMAC_006077 | -
rxn30386_c: dihydrolipoylprotein:NAD+ oxidoreductase | Dihydrolipolprotein + NAD <=> Lipoylprotein + NADH + H+ | cytosol | 1.8.1.4 | sace:GIY23_15780 or des:DSOUD_2790 or mli:MULP_00791 or nio:NITINOP_2493 or fpla:A4U99_13640 | -
rxn33994_c: Tryptophan Synthase | L-Serine + Indoleglycerol phosphate <=> H2O + L-Tryptophan + Glyceraldehyde3-phosphate | cytosol | 4.2.1.20 | mmi:MMAR_2415 or mmi:MMAR_2414 | -
rxn06044_c: Cdp-Diacylglycerol:L-Serine 3-Phosphatidyltransferase | L-Serine + CDP-diacylglycerol <=> CMP + H+ + ps_BS | cytosol | 2.7.8.8 | mli:MULP_00756 | -
rxn01142_c: Creatine amidinohydrolase | Creatine + H2O => Urea + Sarcosine | cytosol | 3.5.3.3 | bly:A2T55_01300 or pkc:PKB_0197 or ppru:FDP22_19585 or oar:OA238_c34120 | -
rxn31075_c: SARCOX-RXN | Sarcosine + H2O + O2 => H2O2 + Glycine + Formaldehyde | cytosol | 1.5.3.1 | mli:MULP_02908 or mmi:MMAR_4421 | -
rxn38153_c: ATP:L-homoserine O-phosphotransferase | ATP + L-Homoserine => ADP + H+ + O-Phospho-L-homoserine | cytosol | 2.7.1.39 | mli:MULP_04266 | -
rxn31088_c: O-Phospho-L-homoserine phospho-lyase (adding water) | O-Phospho-L-homoserine + H2O => L-Threonine + Phosphate | cytosol | 4.2.3.1, 4.2.99.2 | mmi:MMAR_4102 | -
rxn30143_c: L-serine dehydratase | L-Threonine => NH3 + 2-Oxobutyrate | cytosol | 4.3.1.19 | mul:MUL_1550 | -
rxn27943_c: D-Glycerate Dehydrogenase | NAD + Glycerate <=> Hydroxypyruvate + NADH + H+ | cytosol | 1.1.1.26, 1.1.1.29, 1.1.1.81 | mmi:MMAR_0531 | -
rxn16641_c: R09800 | H2O + Ectoine <=> (2S)-2-acetamido-4-aminobutanoate | cytosol | 3.5.4.44 | msm:MSMEG_2494 or hco:LOKO_00473 | -
rxn27933_c: Homoserine Dehydrogenase | NAD + L-Homoserine <=> NADH + H+ + L-Aspartate4-semialdehyde | cytosol | 1.1.1.3 | mmi:MMAR_4103 | -
rxn33374_c: Aspartate-Semialdehyde Dehydrogenase | 4-Phospho-L-aspartate + NADPH + H+ <=> L-Aspartate4-semialdehyde + NADP + Phosphate | cytosol | 1.2.1.11 | kci:CKCE_0405 or mmi:MMAR_5221 | -
rxn27932_c: Homoserine Dehydrogenase | NADP + L-Homoserine <=> NADPH + H+ + L-Aspartate4-semialdehyde | cytosol | 1.1.1.3 | mmi:MMAR_4103 | -
rxn27724_c: Aspartate Kinase | ATP + L-Aspartate <=> ADP + 4-Phospho-L-aspartate | cytosol | 2.7.2.4 | mmi:MMAR_5222 | -

Genes: mli:MULP_02569, mmi:MMAR_2477, mvq:MYVA_5444, psee:FRP1_11935, gba:J421_5229, mav:MAV_5278, mjd:JDM601_4212, mli:MULP_00209, mmi:MMAR_1724, lrs:PX52LOC_07929, mli:MULP_04838, mmi:MMAR_0207, mul:MUL_1550, phs:C2L64_49480, mli:MULP_01867, mmi:MMAR_1065, mmi:MMAR_4102, sace:GIY23_15780, des:DSOUD_2790, mli:MULP_00791, nio:NITINOP_2493, fpla:A4U99_13640, mmae:MMARE11_13560, mmi:MMAR_2608, mmi:MMAR_3362, hhu:AR456_15080, rbar:AWN76_004310, mmi:MMAR_4390, kci:CKCE_0405, mmi:MMAR_5221, azc:AZC_1184, hdi:HDIA_4710, mmi:MMAR_3556, bbar:RHAL1_02307, star:G3545_24405, mmi:MMAR_2610, sno:Snov_3030, aua:M673_09335, mmi:MMAR_4375, mmi:MMAR_0208, mli:MULP_02908, mmi:MMAR_4421, mmi:MMAR_2415, mmi:MMAR_2414, mli:MULP_01805, bly:A2T55_01300, pkc:PKB_0197, ppru:FDP22_19585, oar:OA238_c34120, mmi:MMAR_0166, mmi:MMAR_4648, mli:MULP_00183, mmi:MMAR_3256, mmas:MYMAC_006077, mli:MULP_04266, mmi:MMAR_0531, srj:SRO_0437, mmae:MMARE11_01940, mmi:MMAR_2708, msm:MSMEG_2494, hco:LOKO_00473, mmi:MMAR_4103, mul:MUL_4929, mmi:MMAR_5222, mli:MULP_00756